# Hexuronide and Hexuronate Degradation (SMP0437154)

Organism: Bacteroides salyersiae WAL 10018 = DSM 18765 = JCM 12988
Category: Metabolite Pathway / Metabolic
Propagated by homology from SMP0000854

## Summary
Beta-D-glucuronosides, D-glucuronate and D-fructuronate can be used as a source of carbon for E.coli. They are imported into E.coli's periplasmic space by membrane-associated protein (UidC/gusC), and are further imported into cytoplasm by hydrogen symporter. Beta-glucuronides undergoes hydrolysis by beta-D-glucuronidase to form D-glucuronate. D-glucuronate is isomerized by D-glucuronate isomerase to form D-fructuronate. D-fructuronate is further reduced to D-mannonate by D-mannonate oxidoreductase. D-mannonate dehydratase dehydrated to yield 2-dehydro-3-deoxy-D-gluconate. At this point, a common enzyme, 2-keto-3-deoxygluconokinase, phosphorylates 2-dehydro-3-deoxy-D-gluconate to yield 2-dehydro-3-deoxy-D-gluconate-6-phosphate. This product is then process by KHG/KDPG aldolase which in turn produces D-Glyceraldehyde 3-phosphate and Pyruvic Acid which then go into their respective sub pathways: glycolysis and pyruvate dehydrogenase. The pathway can also start from 3 other points: a hydrogen ion symporter (gluconate/fructuronate transporter GntP) of D-fructuronate, a hydrogen ion symporter (Hexuronate transporter) of aldehydo-D-galacturonate that spontaneously turns into D-tagaturonate. This compound can also be obtained by the reaction of aldehydo-L-galactonate with a NAD dependent l-galactonate oxidoreductase resulting in the release of NADH, hydrogen ion. Tagaturonate then undergoes an NADH-dependent reduction to D-altronate through an altronate oxidoreductase. D-altronate undergoes dehydration to yield 2-dehydro-3-deoxy-D-gluconate, the third and last point where the reaction can start from a hydrogen symporter of a 2-dehydro-3-deoy-D-gluconate.